Universal-model-MNXref-balanced (pwendering/COMMIT): Reactions with no subsystem (part 30 of 79)
Organism: an organism or community that the file does not name
21233 reactions.

- CoA + 1-O-(alk-1-enyl)-2-O-acyl-sn-glycero-3-phosphocholine <-> 1-O-(alk-1-enyl)-sn-glycero-3-phosphocholine + an acyl-CoA in the cytosol. MNXR107952_c, no gene assigned.
- 1-O-(alk-1-enyl)-2-O-acyl-sn-glycero-3-phosphocholine + H2O <-> H(+) + 1-O-(alk-1-enyl)-sn-glycero-3-phosphocholine + a long-chain fatty acid in the cytosol. MNXR121128_c, no gene assigned.
- 1-O-(alk-1-enyl)-sn-glycero-3-phosphocholine + H2O <-> H(+) + 1-O-(alk-1-enyl)-sn-glycerol + phosphocholine in the cytosol. MNXR121129_c, no gene assigned.
- 1-(alk-1-enyl)-sn-glycero-3-phosphoethanolamine + H2O <-> H(+) + 1-O-(alk-1-enyl)-sn-glycerol + phosphoethanolamine in the cytosol. MNXR121130_c, no gene assigned.
- 1-O-(alk-1-enyl)-sn-glycero-3-phosphate + H2O <-> 1-O-(alk-1-enyl)-sn-glycerol + phosphate in the cytosol. MNXR127496_c, no gene assigned.
- MNXM149061 + phosphoethanolamine <-> Sphs1p in the cytosol. MNXR104367_c, no gene assigned.
- Sphings + phosphate <-> Sphs1p + H2O in the cytosol. MNXR104282_c, no gene assigned.
- Sphings + ATP <-> H(+) + Sphs1p + ADP in the cytosol. MNXR104485_c, no gene assigned.
- NH4(+) + acetaldehyde + phosphate <-> phosphoethanolamine + H2O in the cytosol. MNXR105311_c, no gene assigned.
- phosphatidylethanolamine + H2O <-> H(+) + phosphoethanolamine + a 1,2-diacyl-sn-glycerol in the cytosol. MNXR107289_c, no gene assigned.
- L-serine-phosphoethanolamine + H2O <-> H(+) + phosphoethanolamine + L-serine in the cytosol. MNXR107747_c, no gene assigned.
- O-1-alk-1-enyl-2-acyl-sn-glycero-3-phosphoethanolamine + H2O <-> H(+) + 1-alkenyl-2-acylglycerol + phosphoethanolamine in the cytosol. MNXR111038_c, no gene assigned.
- 1-alkenyl-2-acylglycerol + CDP-choline <-> H(+) + 1-O-(alk-1-enyl)-2-O-acyl-sn-glycero-3-phosphocholine + CMP in the cytosol. MNXR107953_c, no gene assigned.
- O-1-alk-1-enyl-2-acyl-sn-glycero-3-phosphoethanolamine + choline <-> 1-O-(alk-1-enyl)-2-O-acyl-sn-glycero-3-phosphocholine + ethanolamine in the cytosol. MNXR111043_c, no gene assigned.
- 1-O-(alk-1-enyl)-2-O-acyl-sn-glycero-3-phosphocholine + H2O <-> H(+) + 1-alkenyl-2-acylglycerol + phosphocholine in the cytosol. MNXR121138_c, no gene assigned.
- H(+) + 1-alkenyl-2-acylglycerol + phosphate <-> H2O + 2-Acyl-1-(1-alkenyl)-sn-glycero-3-phosphate in the cytosol. MNXR111040_c, no gene assigned.
- CoA + 2-Acyl-1-(1-alkenyl)-sn-glycero-3-phosphate <-> an acyl-CoA + 1-(1-Alkenyl)-sn-glycero-3-phosphate in the cytosol. MNXR111039_c, no gene assigned.
- CoA + a 1,2-diacyl-sn-glycero-3-phosphate <-> an acyl-CoA + a 2-acyl-sn-glycerol 3-phosphate in the cytosol. MNXR107401_c, no gene assigned.
- CoA + 2-Acyl-1-alkyl-sn-glycero-3-phosphate <-> H(+) + 1-O-alkyl-sn-glycero-3-phosphate + an acyl-CoA in the cytosol. MNXR108841_c, no gene assigned.
- H(+) + 1-O-alkyl-sn-glycero-3-phosphate + ethanolamine <-> H2O + 1-O-alkyl-sn-glycero-3-phosphoethanolamine in the cytosol. MNXR108842_c, no gene assigned.
- 1-O-alkyl-sn-glycero-3-phosphocholine + 1-O-alkyl-2-acyl-sn-glycero-3-phosphoethanolamine <-> 1-O-alkyl-2-acyl-sn-glycero-3-phosphocholine + 1-O-alkyl-sn-glycero-3-phosphoethanolamine in the cytosol. MNXR115067_c, no gene assigned.
- 1-O-alkyl-2-acyl-sn-glycero-3-phosphocholine + H2O <-> H(+) + 1-O-alkyl-sn-glycero-3-phosphocholine + a fatty acid in the cytosol. MNXR111044_c, no gene assigned.
- 1-O-alkyl-sn-glycero-3-phosphocholine + 1-organyl-2-acetyl-sn-glycero-3-phospholipid <-> 1-O-alkyl-2-acetyl-sn-glycero-3-phosphocholine + 1-organyl-2-lyso-sn-glycero-3-phospholipid in the cytosol. MNXR125626_c, no gene assigned.
- a 1-O-alkyl-2-acetyl-sn-glycerol + CDP-choline <-> H(+) + 1-O-alkyl-2-acetyl-sn-glycero-3-phosphocholine + CMP in the cytosol. MNXR126871_c, no gene assigned.
- 1-O-alkyl-sn-glycero-3-phosphocholine + 1-O-alkyl-2-(5Z,8Z,11Z,14Z)-eicosatetraenoyl-sn-glycero-3-phosphoethanolamine <-> 1-O-alkyl-sn-glycero-3-phosphoethanolamine + 1-alkyl-2-(5Z,8Z,11Z,14Z)-eicosatetraenoyl-sn-glycero-3-phosphocholine in the cytosol. MNXR125823_c, no gene assigned.
- 1-O-alkyl-sn-glycero-3-phosphocholine + (5Z,8Z,11Z,14Z)-eicosatetraenoyl-CoA <-> CoA + 1-alkyl-2-(5Z,8Z,11Z,14Z)-eicosatetraenoyl-sn-glycero-3-phosphocholine in the cytosol. MNXR127119_c, no gene assigned.
- 1-O-alkyl-sn-glycero-3-phosphocholine + H2O <-> H(+) + 1-O-alkyl-sn-glycero-3-phosphate + choline in the cytosol. MNXR127498_c, no gene assigned.
- CoA + 1-alkyl-2-acetyl-sn-glycerol 3-phosphate(2-) <-> 1-O-alkyl-sn-glycero-3-phosphate + acetyl-CoA in the cytosol. MNXR115058_c, no gene assigned.
- CoA + 1-O-alkyl-2-acyl-sn-glycero-3-phosphate <-> 1-O-alkyl-sn-glycero-3-phosphate + an acyl-CoA in the cytosol. MNXR126882_c, no gene assigned.
- H(+) + 1-O-alkyl-sn-glycero-3-phosphate + a fatty acid <-> H2O + 1-O-alkyl-2-acyl-sn-glycero-3-phosphate in the cytosol. MNXR128246_c, no gene assigned.
- H2O + 1-O-alkyl-2-acyl-sn-glycero-3-phosphate <-> phosphate + 1-O-alkyl-2-acyl-sn-glycerol in the cytosol. MNXR126883_c, no gene assigned.
- H(+) + phosphate + 1-O-alkyl-2-acyl-sn-glycerol <-> H2O + 2-Acyl-1-alkyl-sn-glycero-3-phosphate in the cytosol. MNXR108700_c, no gene assigned.
- H(+) + Galactosyl-1-alkyl-2-acylglycerol + UDP <-> UDP-alpha-D-galactose + 1-O-alkyl-2-acyl-sn-glycerol in the cytosol. MNXR114120_c, no gene assigned.
- H(+) + UDP + 1-O-alpha-D-galactosyl-sn-glycerol 3-phosphate <-> sn-glycerol 3-phosphate + UDP-alpha-D-galactose in the cytosol. MNXR106717_c, no gene assigned.
- 2 H(+) + CMP + sn-glycerol 3-phosphate <-> H2O + CDP-glycerol in the cytosol. MNXR106718_c, no gene assigned.
- H(+) + 4-O-[(2R)-1-Glycerophospho]-N-acetyl-beta-D-mannosaminyl-(1->4)-N-acetyl-alpha-D-glucosaminyl-diphospho-ditrans,octacis-undecaprenol + CMP <-> N-acetyl-beta-D-mannosaminyl-(1->4)-N-acetyl-alpha-D-glucosaminyl di-trans,octa-cis-undecaprenyl diphosphate + CDP-glycerol in the cytosol. MNXR114851_c, no gene assigned.
- H(+) + Gro-P-ManNAc-GlcNAc-PP-undecaprenol + CMP <-> N-acetyl-beta-D-mannosaminyl-(1->4)-N-acetyl-alpha-D-glucosaminyl di-trans,octa-cis-undecaprenyl diphosphate + CDP-glycerol in the cytosol. MNXR123904_c, no gene assigned.
- H(+) + 4-O-[(2R)-glycerylphospho]-N-acetyl-beta-D-mannosaminyl-(1->4)-N-acetyl-alpha-D-glucosaminyl di-trans,octa-cis-undecaprenyl diphosphate + CMP <-> N-acetyl-beta-D-mannosaminyl-(1->4)-N-acetyl-alpha-D-glucosaminyl di-trans,octa-cis-undecaprenyl diphosphate + CDP-glycerol in the cytosol. MNXR126691_c, no gene assigned.
- N-acetyl-alpha-D-glucosaminyl-1-diphospho-di-trans,octa-cis-undecaprenol + UDP-N-acetyl-alpha-D-mannosamine <-> H(+) + UDP + N-acetyl-beta-D-mannosaminyl-(1->4)-N-acetyl-alpha-D-glucosaminyl di-trans,octa-cis-undecaprenyl diphosphate in the cytosol. MNXR141004_c, no gene assigned.
- H(+) + Gro-P-Gro-P-ManNAc-GlcNAc-PP-undecaprenol + CMP <-> Gro-P-ManNAc-GlcNAc-PP-undecaprenol + CDP-glycerol in the cytosol. MNXR121326_c, no gene assigned.
- H(+) + Rbo-P-Gro-P-ManNAc-GlcNAc-PP-undecaprenol + CMP <-> Gro-P-ManNAc-GlcNAc-PP-undecaprenol + CDP-ribitol in the cytosol. MNXR121335_c, no gene assigned.
- H(+) + GalNAc-P-Gro-P-ManNAc-GlcNAc-PP-undecaprenol + UMP <-> Gro-P-ManNAc-GlcNAc-PP-undecaprenol + UDP-N-acetyl-alpha-D-galactosamine in the cytosol. MNXR121371_c, no gene assigned.
- O2-[N-acetyl-beta-D-glucosaminyl-(1->4)-alpha-D-mannosy]-L-threonyl-[protein] + UDP-N-acetyl-alpha-D-galactosamine <-> H(+) + O2-[N-acetyl-beta-D-galactosaminyl-(1->3)-N-acetyl-beta-D-glucosaminyl-(1->4)-alpha-D-mannosyl]-L-threonyl-[protein] + UDP in the cytosol. MNXR118965_c, no gene assigned.
- O2-[N-acetyl-beta-D-galactosaminyl-(1->3)-N-acetyl-beta-D-glucosaminyl-(1->4)-alpha-D-mannosyl]-L-threonyl-[protein] + ATP <-> H(+) + O2-[N-acetyl-beta-D-galactosaminyl-(1->3)-N-acetyl-beta-D-glucosaminyl-(1->4)-alpha-D-(6-phospho)mannosyl]-L-threonyl-[protein] + ADP in the cytosol. MNXR118966_c, no gene assigned.
- a [protein]-3-O-(beta-D-GlcA-(1->3)-beta-D-GalNAc-(1->4)-beta-D-GlcA-(1->3)-beta-D-Gal-(1->3)-beta-D-Gal-(1->4)-beta-D-Xyl)-L-serine + UDP-N-acetyl-alpha-D-galactosamine <-> H(+) + a [protein]-3-O-(beta-D-GalNAc-(1->4)-beta-D-GlcA-(1->3)-beta-D-GalNAc-(1->4)-beta-D-GlcA-(1->3)-beta-D-Gal-(1->3)-beta-D-Gal-(1->4)-beta-D-Xyl)-L-serine + UDP in the cytosol. MNXR120019_c, no gene assigned.
- Rbo-P-Glc-AATGal-PP-undecaprenol + UDP-N-acetyl-alpha-D-galactosamine <-> H(+) + GalNAc-Rbo-P-Glc-AATGal-PP-undecaprenol + UDP in the cytosol. MNXR121359_c, no gene assigned.
- GalNAc-Rbo-P-Glc-AATGal-PP-undecaprenol + UDP-N-acetyl-alpha-D-galactosamine <-> H(+) + GalNAc-GalNAc-Rbo-P-Glc-AATGal-PP-undecaprenol + UDP in the cytosol. MNXR121360_c, no gene assigned.
- GalNAc-GalNAc-Rbo-P-Glc-AATGal-PP-undecaprenol + CDP-choline <-> H(+) + (Chol-P-GalNAc)-GalNAc-Rbo-P-Glc-AATGal-PP-undecaprenol + CMP in the cytosol. MNXR121361_c, no gene assigned.
- (Chol-P-GalNAc)-GalNAc-Rbo-P-Glc-AATGal-PP-undecaprenol + CDP-choline <-> H(+) + (Chol-P-GalNAc)-(Chol-P-GalNAc)-Rbo-P-Glc-AATGal-PP-undecaprenol + CMP in the cytosol. MNXR121362_c, no gene assigned.
- Glc-GalNAc-P-Gro-P-ManNAc-GlcNAc-PP-undecaprenol + UDP-N-acetyl-alpha-D-galactosamine <-> H(+) + GalNAc-P-Glc-GalNAc-P-Gro-P-ManNAc-GlcNAc-PP-undecaprenol + UMP in the cytosol. MNXR121373_c, no gene assigned.
- GalNAc-P-Glc-GalNAc-P-Gro-P-ManNAc-GlcNAc-PP-undecaprenol + UDP-D-glucose <-> H(+) + Glc-GalNAc-P-Glc-GalNAc-P-Gro-P-ManNAc-GlcNAc-PP-undecaprenol + UDP in the cytosol. MNXR143999_c, no gene assigned.
- UDP + GDP <-> GTP + UMP in the cytosol. MNXR105121_c, no gene assigned.
- diphosphate + UMP <-> uracil + 5-phospho-alpha-D-ribose 1-diphosphate in the cytosol. MNXR105142_c, no gene assigned.
- uracil + 2-deoxy-alpha-D-ribose 1-phosphate <-> 2'-deoxyuridine + phosphate in the cytosol. MNXR97818_c, no gene assigned.
- H(+) + dUMP + ADP <-> ATP + 2'-deoxyuridine in the cytosol. MNXR97817_c, no gene assigned.
- H2O + dUMP <-> 2'-deoxyuridine + phosphate in the cytosol. MNXR102028_c, no gene assigned.
- H2O + 2'-deoxyuridine 3'-monophosphate <-> 2'-deoxyuridine + phosphate in the cytosol. MNXR118743_c, no gene assigned.
- Pseudouridine 5 phosphate + H2O <-> uracil + alpha-D-ribose 5-phosphate in the cytosol. MNXR103310_c, no gene assigned.
- CO2 + uracil <-> H(+) + uracil-5-carboxylate in the cytosol. MNXR106767_c, no gene assigned.
- H(+) + CO2 + succinate + uracil-5-carboxylate <-> 2-oxoglutarate + O2 + 5-formyluracil in the cytosol. MNXR112132_c, no gene assigned.
- (2R,3R)-dihydrokaempferol + CO2 + H2O + succinate <-> 2-oxoglutarate + cis-3,4-leucopelargonidin + O2 in the cytosol. MNXR110333_c, no gene assigned.
- 2-oxoglutarate + UDP-alpha-D-kanosamine <-> UDP-3-keto-alpha-D-glucose + L-glutamate in the cytosol. MNXR110372_c, no gene assigned.
- H(+) + NADH + UDP-3-keto-alpha-D-glucose <-> UDP-D-glucose + NAD(+) in the cytosol. MNXR143582_c, no gene assigned.
- H(+) + UDP + 1-hydroxy-2-(beta-D-glucosyloxy)-9,10-anthraquinone <-> alizarin + UDP-D-glucose in the cytosol. MNXR141250_c, no gene assigned.
- H(+) + UDP + vitexin 2''-O-beta-D-glucoside(1-) <-> vitexin-7-olate + UDP-D-glucose in the cytosol. MNXR141259_c, no gene assigned.
- C-glucosyl-2-hydroxyflavanone <-> H2O + vitexin-7-olate in the cytosol. MNXR117093_c, no gene assigned.
- H(+) + vitexin 2''-O-beta-L-rhamnoside + UDP <-> vitexin-7-olate + UDP-beta-L-rhamnose in the cytosol. MNXR122945_c, no gene assigned.
- H(+) + UDP + vitexin-7-olate <-> UDP-D-glucose + apigenin in the cytosol. MNXR144124_c, no gene assigned.
- H(+) + UDP + 13-(beta-D-glucosyloxy)docosanoate <-> 13-hydroxydocosanoate + UDP-D-glucose in the cytosol. MNXR141263_c, no gene assigned.
- UDP + a flavonol 7-O-beta-D-glucoside <-> a 7-O-hydroxy-flavonol + UDP-D-glucose in the cytosol. MNXR141269_c, no gene assigned.
- H(+) + UDP + O-beta-D-glucosyl-trans-zeatin <-> zeatin + UDP-D-glucose in the cytosol. MNXR141270_c, no gene assigned.
- D-ribose + zeatin <-> H2O + 9-ribosyl-cis-zeatin in the cytosol. MNXR111654_c, no gene assigned.
- H2O + cis-Zeatin riboside monophosphate <-> 9-ribosyl-cis-zeatin + phosphate in the cytosol. MNXR139590_c, no gene assigned.
- (Z)-4-hydroxy-3-methylbut-2-enal + adenine + FADH2 <-> H(+) + H2O + zeatin + FAD in the cytosol. MNXR121737_c, no gene assigned.
- D-ribose + zeatin <-> H2O + 9-ribosyl-trans-zeatin in the cytosol. MNXR139588_c, no gene assigned.
- 9-ribosyl-trans-zeatin + phosphate <-> H2O + 9-ribosyl-trans-zeatin 5'-phosphate in the cytosol. MNXR139587_c, no gene assigned.
- H(+) + 9-ribosyl-trans-zeatin 5'-phosphate + phosphate <-> H2O + 9-ribosyl-trans-zeatin 5'-diphosphate in the cytosol. MNXR111645_c, no gene assigned.
- H(+) + 9-ribosyl-trans-zeatin 5'-diphosphate + phosphate <-> H2O + 9-ribosyl-trans-zeatin 5'-triphosphate in the cytosol. MNXR111644_c, no gene assigned.
- H(+) + 9-ribosyl-trans-zeatin 5'-triphosphate + NADPH <-> H2O + N(6)-(dimethylallyl)adenosine 5'-triphosphate + NADP(+) in the cytosol. MNXR121715_c, no gene assigned.
- H(+) + N(6)-(dimethylallyl)adenosine 5'-diphosphate + phosphate <-> H2O + N(6)-(dimethylallyl)adenosine 5'-triphosphate in the cytosol. MNXR111642_c, no gene assigned.
- H(+) + N(6)-(dimethylallyl)adenosine 5'-triphosphate + O2 + NADPH <-> H2O + NADP(+) + 9-ribosyl-trans-zeatin 5'-triphosphate in the cytosol. MNXR128713_c, no gene assigned.
- H(+) + (2R,3R)-dihydrokaempferol + NADPH <-> cis-3,4-leucopelargonidin + NADP(+) in the cytosol. MNXR107963_c, no gene assigned.
- H(+) + cis-3,4-leucopelargonidin + NADPH <-> H2O + NADP(+) + afzelechin in the cytosol. MNXR110394_c, no gene assigned.
- H(+) + (2R,3R)-dihydrokaempferol + O2 + NADPH <-> H2O + NADP(+) + 2,3-trans-dihydroquercetin in the cytosol. MNXR107964_c, no gene assigned.
- H(+) + D-glucurono-6,3-lactone + NADPH <-> NADP(+) + L-gulono-1,4-lactone in the cytosol. MNXR108005_c, no gene assigned.
- (2E,6E)-farnesol + NADP(+) <-> H(+) + (2E,6E)-farnesal + NADPH in the cytosol. MNXR108058_c, no gene assigned.
- (2E,6E)-farnesal + H2O + NAD(+) <-> 2 H(+) + NADH + (2E,6E)-farnesoate in the cytosol. MNXR111724_c, no gene assigned.
- H(+) + (2E,6E)-farnesoate + O2 + NADPH <-> H2O + juvenile hormone III carboxylate + NADP(+) in the cytosol. MNXR114236_c, no gene assigned.
- H(+) + methanol + juvenile hormone III carboxylate <-> H2O + juvenile hormone III in the cytosol. MNXR111727_c, no gene assigned.
- H(+) + O2 + methyl (2E,6E)-farnesoate + NADPH <-> H2O + juvenile hormone III + NADP(+) in the cytosol. MNXR111726_c, no gene assigned.
- H2O + juvenile hormone III <-> (10S)-Juvenile hormone III diol in the cytosol. MNXR111731_c, no gene assigned.
- H(+) + methanol + (10S)-Juvenile hormone III acid diol <-> H2O + (10S)-Juvenile hormone III diol in the cytosol. MNXR111728_c, no gene assigned.
- H(+) + ADP + (10S)-Juvenile hormone III diol phosphate <-> ATP + (10S)-Juvenile hormone III diol in the cytosol. MNXR111732_c, no gene assigned.
- 2-hydroxy-3-(4-hydroxyphenyl)-propanoate + NADP(+) <-> H(+) + 3-(4-hydroxyphenyl)pyruvate + NADPH in the cytosol. MNXR108104_c, no gene assigned.
- H(+) + NADH + 3-(4-hydroxyphenyl)pyruvate <-> NAD(+) + (2R)-hydroxy-3-(4-hydroxyphenyl)-propanoate in the cytosol. MNXR108103_c, no gene assigned.
- an N-acyl-D-mannosamine + NAD(+) <-> H(+) + NADH + an N-acyl-D-mannosaminolactone in the cytosol. MNXR107643_c, no gene assigned.
- prostaglandin F2alpha + NAD(+) <-> H(+) + NADH + 15-oxo-prostaglandin F2alpha in the cytosol. MNXR107665_c, no gene assigned.
- 13,14-dihydro-15-oxo-PGF2alpha + NADP(+) <-> H(+) + NADPH + 15-oxo-prostaglandin F2alpha in the cytosol. MNXR129131_c, no gene assigned.
- H(+) + NADH + an aldose <-> NAD(+) + alditol in the cytosol. MNXR107749_c, no gene assigned.
- H2O2 + an aldose <-> O2 + alditol in the cytosol. MNXR123080_c, no gene assigned.
- H(+) + NADH + D-sorbopyranose <-> D-iditol + NAD(+) in the cytosol. MNXR107809_c, no gene assigned.
- H(+) + NADH + keto-D-sorbose <-> D-iditol + NAD(+) in the cytosol. MNXR115805_c, no gene assigned.
- galactitol + NAD(+) <-> H(+) + NADH + keto-D-tagatose in the cytosol. MNXR107831_c, no gene assigned.
- H(+) + D-Tagatose-1-phosphate + ADP <-> ATP + keto-D-tagatose in the cytosol. MNXR100938_c, no gene assigned.
- H(+) + ADP + D-tagatofuranose 6-phosphate <-> ATP + keto-D-tagatose in the cytosol. MNXR107830_c, no gene assigned.
- D-sorbopyranose <-> keto-D-tagatose in the cytosol. MNXR114133_c, no gene assigned.
- keto-D-sorbose <-> keto-D-tagatose in the cytosol. MNXR118641_c, no gene assigned.
- D-tagatofuranose <-> keto-D-tagatose in the cytosol. MNXR118948_c, no gene assigned.
- H(+) + keto-D-tagatose 6-phosphate + ADP <-> ATP + keto-D-tagatose in the cytosol. MNXR125827_c, no gene assigned.
- D-altritol + NAD(+) <-> H(+) + NADH + keto-D-tagatose in the cytosol. MNXR129277_c, no gene assigned.
- alpha-D-galactose <-> keto-D-tagatose in the cytosol. MNXR133564_c, no gene assigned.
- H(+) + NADH + (1R,4R)-camphor <-> (+)-borneol + NAD(+) in the cytosol. MNXR107843_c, no gene assigned.
- diphosphate + (+)-borneol <-> H2O + (2S)-bornyl diphosphate in the cytosol. MNXR112070_c, no gene assigned.
- (2E)-geranyl diphosphate <-> (2S)-bornyl diphosphate in the cytosol. MNXR107274_c, no gene assigned.
- H(+) + NADH + (R)-acetoin <-> (R,R)-butane-2,3-diol + NAD(+) in the cytosol. MNXR107844_c, no gene assigned.
- H(+) + NADH + acetoin <-> (R,R)-butane-2,3-diol + NAD(+) in the cytosol. MNXR134334_c, no gene assigned.
- (1R,2S)-1,2-dihydronaphthalene-1,2-diol + NAD(+) <-> H(+) + NADH + naphthalene + O2 in the cytosol. MNXR107858_c, no gene assigned.
- H(+) + naphthalene + O2 + NADPH <-> H2O + (1R,2S)-naphthalene 1,2-oxide + NADP(+) in the cytosol. MNXR110713_c, no gene assigned.
- (1R,2S)-naphthalene 1,2-oxide + glutathione <-> (1R)-Hydroxy-(2R)-glutathionyl-1,2-dihydronaphthalene in the cytosol. MNXR110715_c, no gene assigned.
- (1R,2S)-naphthalene 1,2-oxide <-> 1-naphthol in the cytosol. MNXR110722_c, no gene assigned.
- (1S,2R)-Naphthalene 1,2-oxide <-> 1-naphthol in the cytosol. MNXR110723_c, no gene assigned.
- H2O2 + naphthalene <-> H2O + 1-naphthol in the cytosol. MNXR131130_c, no gene assigned.
- 1-naphthyl dihydrogen phosphate + H2O <-> 1-naphthol + phosphate in the cytosol. MNXR133675_c, no gene assigned.
- 1-naphthylacetic acid + H2O <-> acetate + 1-naphthol in the cytosol. MNXR133958_c, no gene assigned.
- acetate + 4-aminobutanoyl-CoA(3-) <-> H2O + 4-acetamidobutanoyl-CoA(4-) in the cytosol. MNXR108624_c, no gene assigned.
- H(+) + acetate + 4-methylumbelliferone <-> H2O + 4-methylumbelliferyl acetate in the cytosol. MNXR108684_c, no gene assigned.
- CO2 + NH4(+) + acetate + 2-(hydroxymethyl)-4-oxobutanoate <-> H(+) + 2 H2O + (2Z)-2-(acetamidomethylene)-3-(hydroxymethyl)succinate in the cytosol. MNXR108866_c, no gene assigned.
- (2Z)-2-(acetamidomethylene)-3-(hydroxymethyl)succinate + NADP(+) <-> 5-pyridoxate + O2 + NADPH in the cytosol. MNXR108970_c, no gene assigned.
- H(+) + 5-pyridoxate <-> H2O + 5-pyridoxolactone in the cytosol. MNXR108989_c, no gene assigned.
- H(+) + NADH + 5-pyridoxolactone <-> isopyridoxal + NAD(+) in the cytosol. MNXR130554_c, no gene assigned.
- AH2 + 5-pyridoxolactone <-> isopyridoxal + A in the cytosol. MNXR135395_c, no gene assigned.
- 2 H(+) + sulfite + AMP + A <-> AH2 + adenosine 5'-phosphosulfate in the cytosol. MNXR126191_c, no gene assigned.
- AH2 + D-glucono-1,5-lactone <-> A + D-glucose in the cytosol. MNXR126205_c, no gene assigned.
- AH2 + 1-dehydro-L-sorbose <-> A + L-sorbopyranose in the cytosol. MNXR126217_c, no gene assigned.
- (2E)-butenoyl-CoA + AH2 <-> butanoyl-CoA + A in the cytosol. MNXR126235_c, no gene assigned.
- 2-(9Z-octadecenoyl)-glycerol + butanoyl-CoA <-> CoA + 1-butyryl-2-(9Z)-octadecenoyl-sn-glycerol in the cytosol. MNXR127158_c, no gene assigned.
- (2E)-butenoyl-CoA + H2O2 <-> butanoyl-CoA + O2 in the cytosol. MNXR127857_c, no gene assigned.
- CoA + CO2 + O-(S-3-oxohexanoylpantetheine-4'-phosphoryl)-L-serine residue <-> H(+) + O-(S-malonylpantetheine-4'-phosphoryl)-L-serine residue + butanoyl-CoA in the cytosol. MNXR127895_c, no gene assigned.
- O-(S-malonylpantetheine-4'-phosphoryl)-L-serine residue + acetate <-> O-(S-acetylpantetheine-4'-phosphoryl)-L-serine residue + malonate in the cytosol. MNXR125929_c, no gene assigned.
- O-(S-malonylpantetheine-4'-phosphoryl)-L-serine residue + biotinyl-L-lysine residue <-> O-(S-acetylpantetheine-4'-phosphoryl)-L-serine residue + carboxybiotinyl-L-lysine residue in the cytosol. MNXR126155_c, no gene assigned.
- CO2 + O-(S-acetylpantetheine-4'-phosphoryl)-L-serine residue <-> H(+) + O-(S-malonylpantetheine-4'-phosphoryl)-L-serine residue in the cytosol. MNXR126202_c, no gene assigned.
- O-(pantetheine-4'-phosphoryl)-L-serine residue + CO2 + O-(S-3-oxoacylpantetheine-4'-phosphoryl)-L-serine residue <-> H(+) + O-(S-malonylpantetheine-4'-phosphoryl)-L-serine residue + O-(S-acylpantetheine-4'-phosphoryl)serine residue in the cytosol. MNXR126146_c, no gene assigned.
- O-(pantetheine-4'-phosphoryl)-L-serine residue + malonyl-CoA <-> CoA + O-(S-malonylpantetheine-4'-phosphoryl)-L-serine residue in the cytosol. MNXR127816_c, no gene assigned.
- O-(pantetheine-4'-phosphoryl)-L-serine residue + CO2 + O-(S-3-oxobutanoylpantetheine-4'-phosphoryl)-L-serine residue <-> H(+) + O-(S-malonylpantetheine-4'-phosphoryl)-L-serine residue + O-(S-acetylpantetheine-4'-phosphoryl)-L-serine residue in the cytosol. MNXR127818_c, no gene assigned.
- O-(pantetheine-4'-phosphoryl)-L-serine residue + CO2 + O-(S-3-oxohexanoylpantetheine-4'-phosphoryl)-L-serine residue <-> H(+) + O-(S-malonylpantetheine-4'-phosphoryl)-L-serine residue + O-(S-butanoylpantetheine-4'-phosphoryl)-L-serine residue in the cytosol. MNXR127823_c, no gene assigned.
- O-(pantetheine-4'-phosphoryl)-L-serine residue + CO2 + O-(S-3-oxooctanoylpantetheine-4'-phosphoryl)-L-serine residue <-> H(+) + O-(S-malonylpantetheine-4'-phosphoryl)-L-serine residue + O-(S-hexanoylpantetheine-4'-phosphoryl)-L-serine residue in the cytosol. MNXR127827_c, no gene assigned.
- O-(pantetheine-4'-phosphoryl)-L-serine residue + CO2 + O-(S-3-oxodecanoylpantetheine-4'-phosphoryl)-L-serine residue <-> H(+) + O-(S-malonylpantetheine-4'-phosphoryl)-L-serine residue + O-(S-octanoylpantetheine-4'-phosphoryl)-L-serine residue in the cytosol. MNXR127831_c, no gene assigned.
- O-(pantetheine-4'-phosphoryl)-L-serine residue + CO2 + O-(S-3-oxododecanoylpantetheine-4'-phosphoryl)-L-serine residue <-> H(+) + O-(S-malonylpantetheine-4'-phosphoryl)-L-serine residue + O-(S-decanoylpantetheine-4'-phosphoryl)-L-serine residue in the cytosol. MNXR127835_c, no gene assigned.
- O-(pantetheine-4'-phosphoryl)-L-serine residue + CO2 + O-(S-3-oxotetradecanoylpantetheine-4'-phosphoryl)-L-serine residue <-> H(+) + dodecanoyl-pantetheine-4-phosphoryl-serine residue + O-(S-malonylpantetheine-4'-phosphoryl)-L-serine residue in the cytosol. MNXR127839_c, no gene assigned.
- dodecanoyl-pantetheine-4-phosphoryl-serine residue + alpha-Kdo-(2->4)-alpha-Kdo-(2->6)-lipid IVA <-> O-(pantetheine-4'-phosphoryl)-L-serine residue + dodecanoyl-(Kdo)2-lipid IVA in the cytosol. MNXR126339_c, no gene assigned.
- diphosphate + AMP + O-(S-octanoylpantetheine-4'-phosphoryl)-L-serine residue <-> O-(pantetheine-4'-phosphoryl)-L-serine residue + ATP + octanoate in the cytosol. MNXR126325_c, no gene assigned.
- O-(pantetheine-4'-phosphoryl)-L-serine residue + ((9Z)-hexadecenoyl-tetradecanoyl)-(Kdo)2-lipid A <-> O-(S-tetradecanoylpantetheine-4'-phosphoryl)-L-serine residue + (9Z)-hexadecenoyl-(Kdo)2-lipid IVA in the cytosol. MNXR126337_c, no gene assigned.
- O-(pantetheine-4'-phosphoryl)-L-serine residue + alpha-Kdo-(2->4)-alpha-Kdo-(2->6)-lipid A <-> O-(S-tetradecanoylpantetheine-4'-phosphoryl)-L-serine residue + dodecanoyl-(Kdo)2-lipid IVA in the cytosol. MNXR126338_c, no gene assigned.
- O-(S-tetradecanoylpantetheine-4'-phosphoryl)-L-serine residue + H2O <-> H(+) + O-(pantetheine-4'-phosphoryl)-L-serine residue + tetradecanoate in the cytosol. MNXR126454_c, no gene assigned.
- O-(S-decanoylpantetheine-4'-phosphoryl)-L-serine residue + H2O <-> H(+) + decanoate + O-(pantetheine-4'-phosphoryl)-L-serine residue in the cytosol. MNXR126452_c, no gene assigned.
- decanoate + CoA + ATP <-> diphosphate + AMP + decanoyl-CoA in the cytosol. MNXR118203_c, no gene assigned.
- H(+) + (2E)-decenoyl-CoA + NADPH <-> decanoyl-CoA + NADP(+) in the cytosol. MNXR109094_c, no gene assigned.
- H(+) + FAD + decanoyl-CoA <-> FADH2 + (2E)-decenoyl-CoA in the cytosol. MNXR109095_c, no gene assigned.
- H(+) + (2-trans,4-cis)-deca-2,4-dienoyl-CoA + NADPH <-> NADP(+) + (2E)-decenoyl-CoA in the cytosol. MNXR115833_c, no gene assigned.
- (2E)-decenoyl-CoA <-> (3E)-decenoyl-CoA in the cytosol. MNXR118942_c, no gene assigned.
- H(+) + NADH + (2-trans,4-cis)-deca-2,4-dienoyl-CoA <-> NAD(+) + (3E)-decenoyl-CoA in the cytosol. MNXR124610_c, no gene assigned.
- H(+) + NADH + maleylacetate <-> 3-oxoadipate + NAD(+) in the cytosol. MNXR107871_c, no gene assigned.
- H(+) + NADH + 6-oxocineole <-> 2-exo-hydroxy-1,8-cineole + NAD(+) in the cytosol. MNXR107875_c, no gene assigned.
- H(+) + 1,8-cineole + O2 + NADPH <-> H2O + 2-exo-hydroxy-1,8-cineole + NADP(+) in the cytosol. MNXR112279_c, no gene assigned.
- H(+) + 3-(4-hydroxyphenyl)pyruvate + NADPH <-> NADP(+) + (2R)-hydroxy-3-(4-hydroxyphenyl)-propanoate in the cytosol. MNXR108105_c, no gene assigned.
- H(+) + O2 + N,N-dimethylaniline + NADPH <-> H2O + N,N-dimethylaniline N-oxide + NADP(+) in the cytosol. MNXR108107_c, no gene assigned.
- H(+) + 1-hexadecanoylglycerone 3-phosphate + NADPH <-> 1-hexadecanoyl-sn-glycero-3-phosphate + NADP(+) in the cytosol. MNXR108117_c, no gene assigned.
- CoA + 1-palmitoyl-2-palmitoleoyl phosphatidate <-> 1-hexadecanoyl-sn-glycero-3-phosphate + (9Z)-hexadecenoyl-CoA in the cytosol. MNXR120574_c, no gene assigned.
- 1-palmitoyl-2-palmitoleoyl phosphatidate + holo-[acyl-carrier protein] <-> 1-hexadecanoyl-sn-glycero-3-phosphate + Palmitoleoyl-ACPs in the cytosol. MNXR120578_c, no gene assigned.
- cis-vaccenoyl-[acyl-carrier protein] + 1-hexadecanoyl-sn-glycero-3-phosphate <-> 1-palmitoyl-2-cis-vaccenoyl phosphatidate + holo-[acyl-carrier protein] in the cytosol. MNXR120580_c, no gene assigned.
- CoA + 1-palmitoyl-2-cis-vaccenoyl phosphatidate <-> (11Z)-octadecenoyl-CoA + 1-hexadecanoyl-sn-glycero-3-phosphate in the cytosol. MNXR143979_c, no gene assigned.
- diphosphate + AMP + (11Z)-octadecenoyl-CoA <-> CoA + ATP + (9Z)-octadecenoate in the cytosol. MNXR138336_c, no gene assigned.
- H(+) + (9Z)-octadecenoate + glycerophosphoglycerol <-> H2O + 1-(9Z-octadecenoyl)-sn-glycero-3-phospho-(1'-sn-glycerol) in the cytosol. MNXR101161_c, no gene assigned.
- Phosphatidylglycerol (dioctadec-11-enoyl, n-C18:1) + H2O <-> H(+) + (9Z)-octadecenoate + 1-(9Z-octadecenoyl)-sn-glycero-3-phospho-(1'-sn-glycerol) in the cytosol. MNXR103009_c, no gene assigned.
- H(+) + (9Z)-octadecenoate + glycerophosphoglycerol <-> H2O + 2-Acyl-sn-glycero-3-phosphoglycerol (n-C18:1) in the cytosol. MNXR101196_c, no gene assigned.
- Phosphatidylglycerol (dioctadec-11-enoyl, n-C18:1) + 2-Acyl-sn-glycero-3-phosphoglycerol (n-C18:1) <-> glycerophosphoglycerol + Acyl phosphatidylglycerol (n-C18:1) in the cytosol. MNXR101182_c, no gene assigned.
- H(+) + glycerophosphoglycerol + Tetradecenoate (n-C14:1) <-> H2O + 1-Acyl-sn-glycero-3-phosphoglycerol (n-C14:1) in the cytosol. MNXR101157_c, no gene assigned.
- H(+) + Tetradecenoate (n-C14:1) + 1-Acyl-sn-glycero-3-phosphoglycerol (n-C14:1) <-> H2O + Phosphatidylglycerol (ditetradec-7-enoyl, n-C14:1) in the cytosol. MNXR103005_c, no gene assigned.
- diphosphate + AMP + Phosphatidylglycerol (ditetradec-7-enoyl, n-C14:1) <-> ATP + 2-Acyl-sn-glycero-3-phosphoglycerol (n-C14:1) + Tetradecenoate (n-C14:1) in the cytosol. MNXR94773_c, no gene assigned.
- Phosphatidylglycerol (ditetradec-7-enoyl, n-C14:1) + 2-Acyl-sn-glycero-3-phosphoglycerol (n-C14:1) <-> glycerophosphoglycerol + Acyl phosphatidylglycerol (n-C14:1) in the cytosol. MNXR101178_c, no gene assigned.
- H(+) + glycerophosphoglycerol + Hexadecenoate (n-C16:1) <-> H2O + 1-Acyl-sn-glycero-3-phosphoglycerol (n-C16:1) in the cytosol. MNXR101159_c, no gene assigned.
- H(+) + 1-Acyl-sn-glycero-3-phosphoglycerol (n-C16:1) + Hexadecenoate (n-C16:1) <-> H2O + phosphatidylglycerol (dihexadec-9-enoyl, n-C16:1) in the cytosol. MNXR103007_c, no gene assigned.
- H2O + Phosphatidylglycerophosphate (dihexadec-9-enoyl, n-C16:1) <-> phosphatidylglycerol (dihexadec-9-enoyl, n-C16:1) + phosphate in the cytosol. MNXR102565_c, no gene assigned.
- H(+) + 2-Acyl-sn-glycero-3-phosphoglycerol (n-C16:1) + Hexadecenoate (n-C16:1) <-> H2O + phosphatidylglycerol (dihexadec-9-enoyl, n-C16:1) in the cytosol. MNXR102985_c, no gene assigned.
- H(+) + octadecanoate + glycerophosphoglycerol <-> H2O + 1-octadecanoyl-sn-glycero-3-phospho-(1'-sn-glycerol) in the cytosol. MNXR101160_c, no gene assigned.
- CoA + 1-octadecanoyl-2-hexadecanoyl-sn-glycero-3-phospho-(1'-sn-glycerol) <-> 1-octadecanoyl-sn-glycero-3-phospho-(1'-sn-glycerol) + hexadecanoyl-CoA in the cytosol. MNXR126829_c, no gene assigned.
- CoA + 1-octadecanoyl-2-(9Z-octadecenoyl)-sn-glycero-3-phospho-(1'-sn-glycerol) <-> 1-octadecanoyl-sn-glycero-3-phospho-(1'-sn-glycerol) + (9Z)-octadecenoyl-CoA in the cytosol. MNXR127103_c, no gene assigned.
- CoA + 1-octadecanoyl-2-(5Z,8Z,11Z,14Z-eicosatetraenoyl)-sn-glycero-3-phospho-(1'-sn-glycerol) <-> (5Z,8Z,11Z,14Z)-eicosatetraenoyl-CoA + 1-octadecanoyl-sn-glycero-3-phospho-(1'-sn-glycerol) in the cytosol. MNXR127134_c, no gene assigned.
- diphosphate + AMP + (5Z,8Z,11Z,14Z)-eicosatetraenoyl-CoA <-> CoA + (5Z,8Z,11Z,14Z)-eicosatetraenoate + ATP in the cytosol. MNXR107079_c, no gene assigned.
- prostaglandin G2 <-> (5Z,8Z,11Z,14Z)-eicosatetraenoate + 2 O2 in the cytosol. MNXR107074_c, no gene assigned.
- (5Z,8Z,11Z,14Z)-eicosatetraenoate + O2 <-> (15S)-hydroperoxy-(5Z,8Z,11Z,13E)-eicosatetraenoate in the cytosol. MNXR107075_c, no gene assigned.
- glutathione disulfide + H2O + (5Z,8Z,11Z,13E,15S)-hydroxyeicosatetraenoate <-> (15S)-hydroperoxy-(5Z,8Z,11Z,13E)-eicosatetraenoate + 2 glutathione in the cytosol. MNXR110746_c, no gene assigned.
- (15S)-hydroperoxy-(5Z,8Z,11Z,13E)-eicosatetraenoate <-> 15H-11,12-EETA in the cytosol. MNXR110752_c, no gene assigned.
- H2O + 15H-11,12-EETA <-> 11,12,15-THETA in the cytosol. MNXR110754_c, no gene assigned.
- (15S)-hydroperoxy-(5Z,8Z,11Z,13E)-eicosatetraenoate <-> 11H-14,15-EETA in the cytosol. MNXR110753_c, no gene assigned.
- H2O + 11H-14,15-EETA <-> 11,14,15-THETA in the cytosol. MNXR110755_c, no gene assigned.
- (15S)-hydroperoxy-(5Z,8Z,11Z,13E)-eicosatetraenoate <-> (13R)-hydroxy-(14S,15S)-epoxyeicosa-(5Z,8Z,11Z)-trienoate in the cytosol. MNXR127151_c, no gene assigned.
- (15S)-hydroperoxy-(5Z,8Z,11Z,13E)-eicosatetraenoate <-> H2O + 15-oxo-(5Z,8Z,11Z,13E)-eicosatetraenoate in the cytosol. MNXR128844_c, no gene assigned.
- H(+) + NADH + 15-oxo-(5Z,8Z,11Z,13E)-eicosatetraenoate <-> (5Z,8Z,11Z,13E,15S)-hydroxyeicosatetraenoate + NAD(+) in the cytosol. MNXR108941_c, no gene assigned.
- H(+) + 15-oxo-(5Z,8Z,11Z,13E)-eicosatetraenoate + NADPH <-> (5Z,8Z,11Z,13E,15S)-hydroxyeicosatetraenoate + NADP(+) in the cytosol. MNXR108942_c, no gene assigned.
- lipoxin A4 <-> (5Z,8Z,11Z,13E,15S)-hydroxyeicosatetraenoate + O2 in the cytosol. MNXR123760_c, no gene assigned.
- lipoxin B4 <-> (5Z,8Z,11Z,13E,15S)-hydroxyeicosatetraenoate + O2 in the cytosol. MNXR123762_c, no gene assigned.
- (5S)-hydroperoxy-(15S)-hydroxy-(6E,8Z,11Z,13E)-eicosatetraenoate <-> (5Z,8Z,11Z,13E,15S)-hydroxyeicosatetraenoate + O2 in the cytosol. MNXR128841_c, no gene assigned.
- (15S)-hydroperoxy-(5Z,8Z,11Z,13E)-eicosatetraenoate + AH2 <-> H2O + (5Z,8Z,11Z,13E,15S)-hydroxyeicosatetraenoate + A in the cytosol. MNXR128882_c, no gene assigned.
- AH2 + octadecanoyl-CoA + O2 <-> 2 H2O + A + (9Z)-octadecenoyl-CoA in the cytosol. MNXR126245_c, no gene assigned.
- 3-hydroxybenzoyl-CoA + 2 H2O + AH2 + 2 ATP <-> 2 H(+) + A + 3-hydroxycyclohexa-1,5-diene-1-carbonyl-CoA + 2 ADP + 2 phosphate in the cytosol. MNXR126246_c, no gene assigned.
- AH2 + O2 + N-acyl-4-hydroxysphinganine <-> 2 H2O + A + (4R,8E)-4-hydroxysphingenine ceramide in the cytosol. MNXR126265_c, no gene assigned.
- AH2 + 5-hydroxyquinolin-2(1H)-one <-> H2O + A + quinolin-5-ol in the cytosol. MNXR126271_c, no gene assigned.
- AH2 + 6-hydroxyquinolin-2(1H)-one <-> H2O + A + quinolin-6-ol in the cytosol. MNXR126272_c, no gene assigned.
- AH2 + 7-hydroxyquinolin-2(1H)-one <-> H2O + A + quinolin-7-ol in the cytosol. MNXR126273_c, no gene assigned.
- AH2 + quinoline-2,8-diol <-> H2O + A + quinolin-8-ol in the cytosol. MNXR126274_c, no gene assigned.
- AH2 + 3-methylquinolin-2(1H)-one <-> H2O + A + 3-methylquinoline in the cytosol. MNXR126275_c, no gene assigned.
- AH2 + 4-methylquinolin-2(1H)-one <-> H2O + A + 4-methylquinoline in the cytosol. MNXR126276_c, no gene assigned.
- AH2 + 8-methylquinolin-2(1H)-one <-> H2O + A + 8-methylquinoline in the cytosol. MNXR126277_c, no gene assigned.
- AH2 + 8-chloroquinolin-2(1H)-one <-> H2O + A + 8-chloroquinoline in the cytosol. MNXR126278_c, no gene assigned.
- CO2 + AH2 <-> H(+) + A + formate in the cytosol. MNXR126304_c, no gene assigned.
- AH2 + 1-pyrroline-2-carboxylate <-> A + D-proline in the cytosol. MNXR126305_c, no gene assigned.
- NH4(+) + AH2 + O2 <-> H(+) + H2O + A + hydroxylamine in the cytosol. MNXR126307_c, no gene assigned.
- H2O2 + AH2 <-> 2 H2O + A in the cytosol. MNXR126468_c, no gene assigned.
- alpha-carotene + AH2 + O2 <-> H2O + A + alpha-cryptoxanthin in the cytosol. MNXR126475_c, no gene assigned.
- all-trans-phytofluene + AH2 <-> A + 15-cis-phytoene in the cytosol. MNXR126486_c, no gene assigned.
- all-trans-zeta-carotene + AH2 <-> all-trans-phytofluene + A in the cytosol. MNXR126487_c, no gene assigned.
- all-trans-phytoene <-> H2 + all-trans-phytofluene in the cytosol. MNXR135353_c, no gene assigned.
- phosphonate + H2O <-> H2 + phosphate in the cytosol. MNXR103149_c, no gene assigned.
- H2 <-> 2 H(+) + 2 e(-) in the cytosol. MNXR106370_c, no gene assigned.
- 2 NH4(+) <-> 4 H(+) + hydrazine + 2 e(-) in the cytosol. MNXR106412_c, no gene assigned.
- hydrazine <-> 2 H(+) + dinitride(2-) + 2 e(-) in the cytosol. MNXR109112_c, no gene assigned.
- 2 H(+) + N2 + 2 e(-) <-> dinitride(2-) in the cytosol. MNXR107734_c, no gene assigned.
- 2 H(+) + 1-chloro-2,2-bis(4'-chlorophenyl)ethylene + 2 e(-) <-> 1-chloro-2,2-bis(4-chlorophenyl)ethane in the cytosol. MNXR109546_c, no gene assigned.
- H(+) + chloride + Unsym-bis(4'-chlorophenyl)ethylene <-> 1-chloro-2,2-bis(4-chlorophenyl)ethane in the cytosol. MNXR109534_c, no gene assigned.
- H(+) + chloride + 2,2-bis(4-chlorophenyl)ethanol <-> H2O + 1-chloro-2,2-bis(4-chlorophenyl)ethane in the cytosol. MNXR109619_c, no gene assigned.
- AH2 + 1-chloro-2,2-bis(4'-chlorophenyl)ethylene <-> A + 1-chloro-2,2-bis(4-chlorophenyl)ethane in the cytosol. MNXR135413_c, no gene assigned.
- all-trans-zeta-carotene + A <-> AH2 + neurosporene in the cytosol. MNXR126488_c, no gene assigned.
- all-trans-zeta-carotene + 2 AH2 <-> 2 A + 15-cis-phytoene in the cytosol. MNXR126489_c, no gene assigned.
- all-trans-zeta-carotene + 2 A <-> 2 AH2 + lycopene in the cytosol. MNXR126490_c, no gene assigned.
- AH2 + lycopene <-> A + neurosporene in the cytosol. MNXR126491_c, no gene assigned.
- H(+) + NH4(+) + A + 2 ADP + 2 phosphate <-> H2O + AH2 + 2 ATP + hydroxylamine in the cytosol. MNXR126493_c, no gene assigned.
- rhodopin + A <-> AH2 + (3E)-3,4-didehydrorhodopin in the cytosol. MNXR126496_c, no gene assigned.
- 5 AH2 + all-trans-3,4-didehydrolycopene <-> 5 A + 15-cis-phytoene in the cytosol. MNXR126501_c, no gene assigned.
- AH2 + all-trans-3,4-didehydrolycopene <-> A + lycopene in the cytosol. MNXR126502_c, no gene assigned.
- beta-amyrin + AH2 + O2 <-> H2O + A + 24-hydroxy-beta-amyrin in the cytosol. MNXR126504_c, no gene assigned.
- soyasapogenol B + H2O + A <-> AH2 + O2 + sophoradiol in the cytosol. MNXR126505_c, no gene assigned.
- all-trans-4,4'-diapolycopene + 4 AH2 + 4 O2 <-> 6 H2O + 4 A + 4,4'-diapolycopenedial in the cytosol. MNXR126506_c, no gene assigned.
- AH2 + (2E)-2-methylpropenoyl-CoA <-> A + 2-methylpropanoyl-CoA in the cytosol. MNXR126510_c, no gene assigned.
- epoxyqueuosine 5'-phosphate residue + AH2 <-> queuosine 5'-phosphate residue + H2O + A in the cytosol. MNXR126537_c, no gene assigned.
- (1R,4R)-dihydrocarvone + A <-> (R)-carvone + AH2 in the cytosol. MNXR126548_c, no gene assigned.
- (S)-carvone + AH2 <-> (1R,4S)-isodihydrocarvone + A in the cytosol. MNXR126549_c, no gene assigned.
- H(+) + NADH + (1R,4S)-isodihydrocarvone <-> (1R,2R,4S)-isodihydrocarveol + NAD(+) in the cytosol. MNXR110194_c, no gene assigned.
- H(+) + NADH + 2-oxooctadecanoate <-> (R)-2-hydroxyoctadecanoate + NAD(+) in the cytosol. MNXR107893_c, no gene assigned.
- H(+) + NADH + 2-oxooctadecanoate <-> (S)-2-hydroxyoctadecanoate + NAD(+) in the cytosol. MNXR107894_c, no gene assigned.
- H(+) + octadecanoate + O2 + NADPH <-> H2O + (S)-2-hydroxyoctadecanoate + NADP(+) in the cytosol. MNXR144283_c, no gene assigned.
- GDP-alpha-D-rhamnose + NADP(+) <-> H(+) + GDP-4-dehydro-alpha-D-rhamnose + NADPH in the cytosol. MNXR108147_c, no gene assigned.
- GDP-alpha-D-rhamnose + NAD(+) <-> H(+) + NADH + GDP-4-dehydro-alpha-D-rhamnose in the cytosol. MNXR108145_c, no gene assigned.
- GDP-4-dehydro-alpha-D-rhamnose <-> GDP-4-dehydro-beta-L-fucose in the cytosol. MNXR110768_c, no gene assigned.
- GDP-beta-L-fucose + NADP(+) <-> H(+) + GDP-4-dehydro-beta-L-fucose + NADPH in the cytosol. MNXR110769_c, no gene assigned.
- GDP-alpha-D-perosamine + 2-oxoglutarate <-> GDP-4-dehydro-alpha-D-rhamnose + L-glutamate in the cytosol. MNXR113799_c, no gene assigned.
- GDP-4-dehydro-3,6-dideoxy-alpha-D-mannose + NH4(+) + 2-oxoglutarate <-> GDP-4-dehydro-alpha-D-rhamnose + L-glutamate in the cytosol. MNXR114706_c, no gene assigned.
- GDP-4-dehydro-6-L-deoxygalactose <-> GDP-4-dehydro-alpha-D-rhamnose in the cytosol. MNXR115872_c, no gene assigned.